Inositol phosphate metabolism in Escherichia coli DEC15A
Subsystem of AGORA2 Escherichia coli DEC15A, a genome-scale metabolic model of Escherichia coli DEC15A, version 2.01. It holds 13 reactions and 11 genes.

1. 1-Phosphatidyl-1D-Myo-Inositol-3, 4-Bisphosphate 4-Phosphohydrolase, EC 3.1.3.66
   H2O + 1-phosphatidyl-1D-myo-inositol 3,4-bisphosphate(5-) => 1-phosphatidyl-1D-myo-inositol 3-phosphate(3-) + phosphate  (cytosol)
   Genes: BC78_RS00805

2. Phosphatidylinositol-3, 4, 5-Trisphosphate 3-Phosphatase, EC 3.1.3.67
   H2O + 1-phosphatidyl-1D-myo-inositol 3,4-bisphosphate(5-) => 1-phosphatidyl-1D-myo-inositol 4-phosphate(3-) + phosphate  (cytosol)
   Genes: WP_001441274.1

3. ATP:1-phosphatidyl-1D-myo-inositol-4-phosphate 5-phosphotransferase
   ATP + 1-phosphatidyl-1D-myo-inositol 4-phosphate(3-) <=> ADP + H+ + phosphatidylinositol 4,5-bisphosphate  (cytosol)
   Genes: WP_000193393.1 or WP_000818618.1

4. Phosphatidylinositol-3,4,5-trisphosphate 3-phosphohydrolase
   H2O + 1-phosphatidyl-1D-myo-inositol 3,4,5-trisphosphate(7-) <=> phosphatidylinositol 4,5-bisphosphate + phosphate  (cytosol)
   Genes: WP_000949104.1

5. Inositol-1, 3-Bisphosphate 3-Phosphatase, EC 3.1.3.64
   H2O + 1D-myo-Inositol 1,3-bisphosphate => 1D-myo-inositol 1-phosphate(2-) + phosphate  (cytosol)
   Genes: WP_001441274.1

6. Myo-Inositol 1-Phosphatase, EC 3.1.3.25
   H2O + 1D-myo-inositol 1-phosphate(2-) => myo-inositol + phosphate  (cytosol)
   Genes: BC78_RS09555

7. Inositol-1, 4, 5-Trisphosphate 3-Kinase
   ATP + 1D-myo-inositol 1,4,5-trisphosphate(6-) => ADP + H+ + 1D-myo-inositol 1,3,4,5-tetrakisphosphate(8-)  (cytosol)
   Genes: WP_000570540.1 or BC78_RS19240

8. Inositol-1, 3, 4, 5-Trisphosphate 5-Phosphatase
   H2O + 1D-myo-inositol 1,3,4,5-tetrakisphosphate(8-) => 1D-myo-inositol 1,3,4-trisphosphate(6-) + phosphate  (cytosol)
   Genes: WP_000589423.1

9. Inositol-1, 4, 5-Trisphosphate 5-Phosphatase
   H2O + 1D-myo-inositol 1,4,5-trisphosphate(6-) => (1R,2R,3R,4R,5R,6S)-2,3,5,6-tetrahydroxy-4-(phosphonatooxy)cyclohexyl phosphate + phosphate  (cytosol)
   Genes: WP_000589423.1

10. Inositol-3, 4-Bisphosphate 4-Phosphatase, EC 3.1.3.66
   H2O + 1D-myo-Inositol 3,4-bisphosphate => 1D-myo-inositol 3-phosphate(2-) + phosphate  (cytosol)
   Genes: BC78_RS00805

11. Myo-Inositol 3-Phosphatase, EC 3.1.3.25
   H2O + 1D-myo-inositol 3-phosphate(2-) => myo-inositol + phosphate  (cytosol)
   Genes: BC78_RS09555

12. Myo-Inositol 4-Phosphatase, EC 3.1.3.25
   H2O + 1D-myo-inositol 4-phosphate(2-) => myo-inositol + phosphate  (cytosol)
   Genes: BC78_RS09555

13. myo-Inositol-hexakisphosphate 6-phosphohydrolase
   H2O + myo-inositol hexakisphosphate(12-) <=> myo-inositol 1,3,4,5,6-pentakisphosphate(10-) + phosphate  (cytosol)
   Genes: WP_001132955.1 or BC78_RS00115

Genes: BC78_RS00805, WP_001441274.1, WP_000589423.1, WP_000570540.1, BC78_RS19240, BC78_RS09555, WP_001132955.1, BC78_RS00115, WP_000949104.1, WP_000193393.1, WP_000818618.1